# Cell cycle - Caulobacter - Acetobacter pasteurianus IFO 3283-32
KEGG pathway apz04112
Organism: Acetobacter pasteurianus IFO 3283-32 (Prokaryotes > Bacteria > Alphaproteobacteria > Acetobacter)
Derived from the reference map by orthology, which does not show that the pathway is active here.
Class: Cellular Processes > Cell growth and death

## Interactions and regulation (reference wiring, genes placed by orthology)
* dnaA induces expression of dnaB.
* lon inhibits APA32_09690 [ccrM].
* The complex of clpP + clpX inhibits ctrA.
* ctrA induces expression of ftsQ, ftsZ, ftsA, ftsW, APA32_18990 [murG] and APA32_09690 [ccrM].

## Genes
* lon (APA32_16470): Lon protease ATP-dependent Lon [K01338; EC 3.4.21.53]
* clpP (APA32_16490): Clp protease proteolytic subunit ClpP [K01358; EC 3.4.21.92]
* clpP (APA32_21310): Clp protease proteolytic subunit ClpP [K01358; EC 3.4.21.92]
* dnaA (APA32_12320): chromosomal replication initiator protein DnaA [K02313]
* dnaB (APA32_06910): DNA helicase DnaB [K02314; EC 5.6.2.3]
* APA32_18990: N-acetylglucosaminyl transferase [K02563; EC 2.4.1.227]
* ftsZ (APA32_19050): cell division protein FtsZ [K03531]
* clpX (APA32_16480): Clp protease ATP-binding subunit ClpX [K03544]
* ftsW (APA32_18980): cell division protein FtsW [K03588; EC 2.4.99.28]
* ftsQ (APA32_19030): cell division protein FtsQ [K03589]
* ftsA (APA32_19040): cell division protein FtsA [K03590]
* APA32_06550: zinc metallopeptidase [K11749; EC 3.4.24.-]
* APA32_09690: DNA methyltransferase [K13581; EC 2.1.1.72]
* ctrA (APA32_26130): two component response regulator CtrA [K13584]
* APA32_00810: two component hybrid sensor histidine kinase and regulator [K13587; EC 2.7.13.3]
